KBase model GCF_000763535.1: Phenylalanine, tyrosine and tryptophan biosynthesis
Organism: Vibrio coralliilyticus
18 reactions and 19 genes.
The model file names no subsystems; reactions are grouped by the subsystem or pathway that their identifiers have in BiGG, VMH, KEGG or MetaCyc, so a group may be only a fragment of its pathway.

- ATP + Shikimate <-> ADP + H+ + 3-phosphoshikimate in the cytosol. ATP:shikimate 3-phosphotransferase (EC 2.7.1.71), encoded by JV59_RS00085.
- Phosphoenolpyruvate + 3-phosphoshikimate <-> Phosphate + 5-O--1-Carboxyvinyl-3-phosphoshikimate in the cytosol. Phosphoenolpyruvate:3-phosphoshikimate 5-O-(1-carboxyvinyl)-transferase (EC 2.5.1.19), encoded by JV59_RS04095.
- 5-O--1-Carboxyvinyl-3-phosphoshikimate -> Phosphate + Chorismate in the cytosol. 5-O-(1-Carboxyvinyl)-3-phosphoshikimate phosphate-lyase (chorismate-forming) (EC 4.2.3.5), encoded by JV59_RS11055.
- L-Glutamine + Chorismate -> Pyruvate + L-Glutamate + H+ + Anthranilate in the cytosol. Chorismate pyruvate-lyase (amino-accepting) (EC 4.1.3.27), encoded by JV59_RS09100 and JV59_RS09095.
- Anthranilate + PRPP -> PPi + H+ + N-5-phosphoribosyl-anthranilate in the cytosol. N-(5-Phospho-D-ribosyl)anthranilate:pyrophosphate phosphoribosyl-transferase (EC 2.4.2.18), encoded by JV59_RS09105.
- N-5-phosphoribosyl-anthranilate <-> 1-(2-carboxyphenylamino)-1-deoxyribulose 5-phosphate in the cytosol. N-(5-Phospho-beta-D-ribosyl)anthranilate ketol-isomerase (EC 5.3.1.24), encoded by JV59_RS09110.
- H+ + 1-(2-carboxyphenylamino)-1-deoxyribulose 5-phosphate -> H2O + CO2 + Indoleglycerol phosphate in the cytosol. 1-(2-Carboxyphenylamino)-1-deoxy-D-ribulose-5-phosphate carboxy-lyase(cyclizing) (EC 4.1.1.48), encoded by JV59_RS09110.
- Indoleglycerol phosphate <-> Glyceraldehyde3-phosphate + indol in the cytosol. (1S,2R)-1-C-(indol-3-yl)glycerol 3-phosphate D-glyceraldehyde-3-phosphate-lyase (EC 4.1.2.8, 4.2.1.20), encoded by JV59_RS09120 and JV59_RS09115.
- L-Serine + indol -> H2O + L-Tryptophan in the cytosol. L-serine hydro-lyase (adding indole; L-tryptophan-forming) (EC 4.2.1.122, 4.2.1.20), encoded by JV59_RS09120 and JV59_RS09115.
- Chorismate -> Prephenate in the cytosol. Chorismate pyruvatemutase (EC 5.4.99.5), encoded by JV59_RS19480.
- NAD + Prephenate -> NADH + CO2 + p-hydroxyphenylpyruvate in the cytosol. Prephenate:NAD+ oxidoreductase(decarboxylating) (EC 1.3.1.12), encoded by JV59_RS12505.
- NADP + Prephenate -> NADPH + CO2 + p-hydroxyphenylpyruvate in the cytosol. Prephenate:NADP+ oxidoreductase(decarboxylating) (EC 1.3.1.13), encoded by JV59_RS12505.
- H+ + Prephenate -> H2O + CO2 + Phenylpyruvate in the cytosol. prephenate hydro-lyase (decarboxylating; phenylpyruvate-forming) (EC 4.2.1.51, 4.2.1.91), encoded by JV59_RS12460 or JV59_RS15335.
- NH3 + Chorismate -> H2O + Pyruvate + H+ + Anthranilate in the cytosol. chorismate pyruvate-lyase (amino-accepting; anthranilate-forming) (EC 4.1.3.27), encoded by JV59_RS09100 and JV59_RS09095.
- NADP + Shikimate <-> NADPH + H+ + 3-Dehydroshikimate in the cytosol. Shikimate:NADP+ 3-oxidoreductase (EC 1.1.1.25, 1.1.1.282), encoded by JV59_RS15005.
- H2O + Phosphoenolpyruvate + D-Erythrose4-phosphate -> Phosphate + DAHP in the cytosol. Phosphoenolpyruvate:D-erythrose-4-phosphate C-(1-carboxyvinyl)transferase (phosphate hydrolysing, 2-carboxy-2-oxoethyl-forming) (EC 2.5.1.54, 4.1.2.15), encoded by JV59_RS22450 and JV59_RS16700 and JV59_RS07585.
- DAHP -> Phosphate + 5-Dehydroquinate in the cytosol. 2-Dehydro-3-deoxy-D-arabino-heptonate 7-phosphate phosphate-lyase (cyclyzing) (EC 4.2.3.4), encoded by JV59_RS00090.
- 5-Dehydroquinate -> H2O + 3-Dehydroshikimate in the cytosol. 3-Dehydroquinate hydro-lyase (EC 4.2.1.10), encoded by JV59_RS14115.

Genes: JV59_RS09120, JV59_RS09115, JV59_RS00085, JV59_RS12505, JV59_RS00090, JV59_RS09100, JV59_RS09095, JV59_RS19480, JV59_RS15005, JV59_RS12460, JV59_RS15335, JV59_RS11055, JV59_RS09110, JV59_RS09105, JV59_RS04095, JV59_RS14115, JV59_RS22450, JV59_RS16700, JV59_RS07585